Gut microbiome atlas model msp_1325: D-Glutamine and D-glutamate metabolism
Organism: Megasphaera micronuciformis (metagenomic species pangenome msp_1325)
3 reactions.
The model file names no subsystems; reactions are grouped by the subsystem or pathway that their identifiers have in BiGG, VMH, KEGG or MetaCyc, so a group may be only a fragment of its pathway.

- L-Glutamate ⇌ D-Glutamate in the cytosol. L-Glutamate racemase (EC 5.1.1.3), no gene assigned.
- ATP + D-Glutamate + UDP-N-acetylmuramoyl-L-alanine → ADP + Phosphate + H+ + UDP-N-acetylmuramoyl-L-alanyl-D-glutamate in the cytosol. UDP-N-acetylmuramoyl-L-alanine:D-glutamate ligase(ADP-forming) (EC 6.3.2.9), no gene assigned.
- ATP + L-Alanine + UDP-MurNAc → ADP + Phosphate + H+ + UDP-N-acetylmuramoyl-L-alanine in the cytosol. UDP-N-acetylmuramate:L-alanine ligase (ADP-forming) (EC 6.3.2.8), no gene assigned.